Energy Metabolism in an organism or community that the file does not name
Subsystem of GintestinalisAssemblageBGS_B (maureencarey/paradigm), a genome-scale metabolic model of an organism or community that the file does not name. It holds 7 reactions and 3 genes.
The model file names no subsystems; reactions are grouped by the subsystem or pathway that their identifiers have in BiGG, VMH, KEGG or MetaCyc, so a group may be only a fragment of its pathway.

reaction | equation | compartment | EC | gene rule | PMID
ROO: Rubredoxin oxygen reductase | 4 H+ + O2 + 4 Rubredoxin reduced → 2 H2O + 4 Rubredoxin oxidized | cytosol | - | GSB_10358-t26_1-p1 | -
ATPS10_3: ATP synthase (10 protons for three ATP) | 3 ADP [cytosol] + 10 H+ [extracellular space] + 3 Phosphate [cytosol] → 3 ATP [cytosol] + 3 H2O [cytosol] + 7 H+ [cytosol] | several | - | GSB_12216-t26_1-p1 | -
NADHDH: NADH dehydrogenase | 3 H+ [cytosol] + Nicotinamide adenine dinucleotide - reduced [cytosol] + Ubiquinone [cytosol] → 2 H+ [extracellular space] + Nicotinamide adenine dinucleotide [cytosol] + Ubiquinol [cytosol] | several | - | GSB_6304-t26_1-p1 | -
FERIRDe: Quinon:iron(III) oxidoreductase | 2 Iron (Fe3+) [extracellular space] + Ubiquinol [cytosol] → 2 Fe2+ [extracellular space] + 2 H+ [extracellular space] + Ubiquinone [cytosol] | several | - | - | -
HYDFDN2r: Ferredoxin NADPH linked hydrogenase | Ferredoxin (oxidized form 4:2) + 2 Hydrogen + Nicotinamide adenine dinucleotide phosphate → Ferredoxin (reduced form 4:2) + 3 H+ + Nicotinamide adenine dinucleotide phosphate - reduced | cytosol | - | GSB_6304-t26_1-p1 | -
HYDFDN: Ferredoxin NADH linked hydrogenase | Ferredoxin (reduced form 4:2) + 3 H+ + Nicotinamide adenine dinucleotide - reduced → Ferredoxin (oxidized form 4:2) + 2 Hydrogen + Nicotinamide adenine dinucleotide | cytosol | - | GSB_6304-t26_1-p1 | -
HYDFDi: Official Name Ferredoxin hydrogenase | Ferredoxin (reduced form 4:2) + 2 H+ → Ferredoxin (oxidized form 4:2) + Hydrogen | cytosol | - | GSB_6304-t26_1-p1 | -